Fatty acid elongation in Lacticaseibacillus rhamnosus
Subsystem of Lactobacillus rhamnosus strain Lr053 (Tjmoutinho/Lactobacillus), a genome-scale metabolic model of Lacticaseibacillus rhamnosus. It holds 6 reactions and 1 gene.
The model file names no subsystems; reactions are grouped by the subsystem or pathway that their identifiers have in BiGG, VMH, KEGG or MetaCyc, so a group may be only a fragment of its pathway.

1. Hexanoyl-CoA:acetyl-CoA C-acyltransferase (rxn03248_c), EC 2.3.1.16
   Acetyl-CoA + Hexanoyl-CoA <-> CoA + 3-Oxooctanoyl-CoA  (cytosol)
   Genes: 47715__SBML_DOT`SBML_DOT__peg_._1988

2. Octanoyl-CoA:acetyl-CoA C-acyltransferase (rxn02680_c), EC 2.3.1.16
   Acetyl-CoA + Octanoyl-CoA <-> CoA + 3-Oxodecanoyl-CoA  (cytosol)
   Genes: 47715__SBML_DOT`SBML_DOT__peg_._1988

3. myristoyl-CoA:acetylCoA C-myristoyltransferase (rxn02804_c), EC 2.3.1.155, 2.3.1.16
   Acetyl-CoA + Myristoyl-CoA <-> CoA + 3-Oxopalmitoyl-CoA  (cytosol)
   Genes: 47715__SBML_DOT`SBML_DOT__peg_._1988

4. Decanoyl-CoA:acetyl-CoA C-acyltransferase (rxn03243_c), EC 2.3.1.16
   Acetyl-CoA + Decanoyl-CoA <-> CoA + 3-Oxododecanoyl-CoA  (cytosol)
   Genes: 47715__SBML_DOT`SBML_DOT__peg_._1988

5. butanoyl-CoA:acetyl-CoA C-butanoyltransferase (rxn00874_c), EC 2.3.1.16, 2.3.1.9
   Acetyl-CoA + Butyryl-CoA <-> CoA + 3-Oxohexanoyl-CoA  (cytosol)
   Genes: 47715__SBML_DOT`SBML_DOT__peg_._1988 or 47715__SBML_DOT`SBML_DOT__peg_._1988

6. Lauroyl-CoA:acetyl-CoA C-acyltransferase (rxn06510_c), EC 2.3.1.16
   Acetyl-CoA + Lauroyl-CoA <-> CoA + 3-Oxotetradecanoyl-CoA  (cytosol)
   Genes: 47715__SBML_DOT`SBML_DOT__peg_._1988